Pantothenate and CoA biosynthesis in Homo sapiens
Subsystem of blankName (saracardoso/Metabolic_Models), a genome-scale metabolic model of Homo sapiens. It holds 19 reactions and 15 genes.

- ATP + pantetheine → ADP + H+ + phosphopantetheine in the mitochondria. MAR04715 (EC 2.7.1.33, 2.7.1.34), encoded by PANK3 or PANK2 or PANK1 or PANK4. PMID 13163064, 15105273, 15659606. Closed in the default model.
- ATP + H+ + phosphopantetheine → dephospho-CoA + PPi in the mitochondria. MAR04734 (EC 2.7.7.3), encoded by COASY. PMID 11923312, 11994049, 13163064, 15893380. Closed in the default model.
- ATP + dephospho-CoA → ADP + CoA + H+ in the mitochondria. MAR04058 (EC 2.7.1.24), encoded by COASY. PMID 11923312, 11994049, 13163064, 15893380. Closed in the default model.
- (R)-4-phosphopantothenoyl-cysteine + ADP + H+ → ATP + N-pantothenoylcysteine in the mitochondria. MAR04731 (EC 2.7.1.33), encoded by PANK3 or PANK2 or PANK1 or PANK4. PMID 10625688, 13630913, 15105273, 15659606, 16040613. Closed in the default model.
- (R)-4-phosphopantothenoyl-cysteine + H+ → CO2 + phosphopantetheine in the mitochondria. MAR04733 (EC 4.1.1.36), encoded by PPCDC. PMID 11923312, 13630913, 15893380, 4459135, 6061681. Closed in the default model.
- CoA + H2O → dephospho-CoA + Pi in the lysosome. MAR07731 (EC 3.1.3.2), encoded by ACP2. Closed in the default model.
- ATP + dephospho-CoA → ADP + CoA + H+ in the cytosol. MAR03871 (EC 2.7.1.24), encoded by COASY. PMID 11923312, 11994049, 13163064, 15893380.
- [ACP] + H2O → apo-[ACP] + H+ + phosphopantetheine in the cytosol. MAR04498 (EC 3.1.4.14), no gene assigned. PMID 220505, 5671058.
- apo-[ACP] + CoA → [ACP] + H+ + PAP in the cytosol. MAR04500 (EC 2.7.8.-), encoded by AASDHPPT. PMID 12815048, 4561013.
- ATP + H+ + phosphopantetheine ⇌ dephospho-CoA + PPi in the cytosol. MAR04727 (EC 2.7.7.3), encoded by COASY. PMID 11923312, 11994049, 13163064, 15893380.
- dephospho-CoA + H2O → AMP + 2 H+ + phosphopantetheine in the cytosol. MAR04732 (EC 3.6.1.9), encoded by ENPP3 or ENPP1. PMID 11579996, 11946484. Closed in the default model.
- H2O + phosphopantetheine → pantetheine + Pi in the cytosol. MAR08792, no gene assigned. Closed in the default model.
- ATP + pantetheine → ADP + H+ + phosphopantetheine in the cytosol. MAR04714 (EC 2.7.1.33, 2.7.1.34), encoded by PANK3 or PANK2 or PANK1 or PANK4. PMID 13163064, 15105273, 15659606.
- H2O + pantetheine → cysteamine + pantothenate in the cytosol. MAR04717 (EC 3.5.1.92), encoded by VNN1 or VNN2. PMID 13163064. Closed in the default model.
- ATP + pantothenate → ADP + D-4-phosphopantothenate + H+ in the cytosol. MAR04718 (EC 2.7.1.33), encoded by PANK3 or PANK2 or PANK1 or PANK4. PMID 10625688, 11923312, 13630913, 15105273, 15659606, 15893380, 16040613, 17242360, 2995137, 2999132, 4337331, 7084227.
- CTP + cysteine + D-4-phosphopantothenate → (R)-4-phosphopantothenoyl-cysteine + CMP + H+ + PPi in the cytosol. MAR04723 (EC 6.3.2.5), encoded by PPCS. PMID 11923312, 12906824, 15893380.
- (R)-4-phosphopantothenoyl-cysteine + H+ → CO2 + phosphopantetheine in the cytosol. MAR04725 (EC 4.1.1.36), encoded by PPCDC. PMID 11923312, 13630913, 15893380, 4459135, 6061681.
- (R)-4-phosphopantothenoyl-cysteine + ADP + H+ ⇌ ATP + N-pantothenoylcysteine in the cytosol. MAR04730 (EC 2.7.1.33), encoded by PANK3 or PANK2 or PANK1 or PANK4. PMID 10625688, 13630913, 15105273, 15659606, 16040613.
- H+ + N-pantothenoylcysteine → CO2 + pantetheine in the cytosol. MAR04716 (EC 4.1.1.30), encoded by GCDH or SYCE2. PMID 13163064.